KBase model GCF_000183425.1: Exchange and demand reactions
Organism: Marivirga tractuosa DSM 4126
40 reactions.

Boundary reactions, extracellular space, leaves the system: CO2; L-Proline; Vitamin B12r; L-Arginine; Butyrate; Riboflavin; Glycine; Ornithine; BET; Hg2+; Acetoacetate; Xylose; Choline; Cd2+; Cbl; chromate; Glycerol; L-Glutamate; Vitamin B12; Pb; PAN.
Boundary reactions, extracellular space, both ways: Co2+; Mg; Zn2+; Mn2+; Cl-; fe3; D-Glucose; NH3; Na+; Phosphate; Ca2+; K+; O2; H+; H2O; Cu2+; Sulfate.
Boundary reactions, cytosol, leaves the system: S-Adenosyl-4-methylthio-2-oxobutanoate; Biomass.